Thiamine metabolism in Homo sapiens
Subsystem of model_modified (SysBioChalmers/EnzymeConstrained_humanModels), a genome-scale metabolic model of Homo sapiens. It holds 5 reactions and 3 genes.

- ATP + thiamin => AMP + H+ + thiamin-PP in the cytosol. HMR_4204 (EC 2.7.6.2), encoded by TPK1.
- ATP + thiamin-PP => ADP + thiamin-PPP in the cytosol. HMR_4206 (EC 2.7.6.2), encoded by TPK1.
- H2O + thiamin-PPP => H+ + Pi + thiamin-PP in the cytosol. HMR_4207 (EC 3.6.1.28), encoded by THTPA.
- H2O + thiamin-PP => H+ + Pi + thiamin-P in the cytosol. HMR_4208 (EC 3.6.1.15), encoded by NTPCR.
- H2O + thiamin-PP => H+ + Pi + thiamin-P in the mitochondria. HMR_8744, encoded by NTPCR.